FATTY ACID METABOLISM in an organism or community that the file does not name (part 7 of 9)
Subsystem of reduced_model_S26 (LewisLabUCSD/iCHO3K), a genome-scale metabolic model of an organism or community that the file does not name. It holds 1426 reactions and 129 genes.

977. 3-Hydroxyacyl Coenzyme A Dehydrogenase
   nicotinamide adenine dinucleotide + (S)-3-hydroxy-(7Z)-tetradecenoyl-CoA <-> proton + nicotinamide adenine dinucleotide - reduced + 3-oxomyrist-7-enoyl coenzyme a  (peroxisome)
   Genes: Hsd17b4 or Ehhadh

978. acyl-CoA oxidase (n-3,C18:4)
   o2 + stearidonyl coenzyme a -> hydrogen peroxide + (2Z,6Z,9Z,12Z,15Z)-octadecapentenoyl-CoA  (peroxisome)
   Genes: Acox1

979. Dodecenoyl-CoA isomerase (n-3,C18:5)
   (2Z,6Z,9Z,12Z,15Z)-octadecapentenoyl-CoA <-> (3z,6z,9z,12z,15z)-octadecapentaenoyl-coa (c18:5 fatty acyl-coa, derived from c20:5)  (peroxisome)
   Genes: Eci2 or Ehhadh

980. Beta oxidation of fatty acid
   h2o + coenzyme a + nicotinamide adenine dinucleotide + (3z,6z,9z,12z,15z)-octadecapentaenoyl-coa (c18:5 fatty acyl-coa, derived from c20:5) -> proton + acetyl-coa + nicotinamide adenine dinucleotide - reduced + (4Z,7Z,10Z,13Z)-hexadecatetraenoyl-CoA  (peroxisome)
   Genes: Hsd17b4 or (Ehhadh and Scp2) or LOC100753943 or LOC100754813

981. peroxisomal acyl-CoA thioesterase (C18:4)
   h2o + stearidonyl coenzyme a -> proton + coenzyme a + stearidonic acid c18:4, n-3  (peroxisome)
   Genes: Them5 or LOC100773433

982. fatty-acid--CoA ligase (n-C18:4)
   coenzyme a + atp c10h12n5o13p3 + stearidonic acid c18:4, n-3 -> diphosphate + amp c10h12n5o7p + stearidonyl coenzyme a  (peroxisome)
   Genes: Acsl1 or Acsl3 or Acsl4 or Acsl5 or Acsl6 or Acsbg1 or Acsbg2 or LOC100773414

983. Beta Oxidation of Long Chain Fatty Acid
   5 h2o + o2 + 5 coenzyme a + 5 nicotinamide adenine dinucleotide + stearidonyl coenzyme a -> hydrogen peroxide + 5 proton + 5 acetyl-coa + 5 nicotinamide adenine dinucleotide - reduced + octanoyl-coa (n-c8:0coa)  (peroxisome)
   Genes: (Acox1 and Hsd17b4 and LOC100754813) or (LOC100754813 and Acox1 and Ehhadh) or (Acox1 and LOC100754813 and Ehhadh) or (Hsd17b4 and LOC100754813 and Acox1)

984. acyl-CoA oxidase (n-6,C24:4)
   o2 + tetracosatetraenoyl coenzyme a -> hydrogen peroxide + 2-trans-9,12,15,18-all-cis-tetracosapentaenoyl-coa  (peroxisome)
   Genes: Acox1

985. 3-hydroxyacyl-CoA dehydratase (n-6,C24:4)
   h2o + 2-trans-9,12,15,18-all-cis-tetracosapentaenoyl-coa <-> 3(s)-hydroxy-tetracosa-12,15,18,21-all-cis-tetraenoyl-coa  (peroxisome)
   Genes: Hsd17b4 or Ehhadh

986. 3-hydroxyacyl-CoA dehydrogenase (n-6,C24:4)
   nicotinamide adenine dinucleotide + 3(s)-hydroxy-tetracosa-12,15,18,21-all-cis-tetraenoyl-coa -> proton + nicotinamide adenine dinucleotide - reduced + 3-oxo-tetracosa-9,12,15,18-all-cis-tetraenoyl-coa  (peroxisome)
   Genes: Hsd17b4 or Ehhadh

987. acetyl-CoA C-acyltransferase (n-6,C24:4)
   coenzyme a + 3-oxo-tetracosa-9,12,15,18-all-cis-tetraenoyl-coa -> acetyl-coa + adrenyl coenzyme a  (peroxisome)
   Genes: LOC100754813 or LOC100753943

988. acyl-CoA oxidase (n-6,C24:5)
   o2 + tetracosapentaenoyl coenzyme a, n-6 -> hydrogen peroxide + (6Z,9Z,12Z,15Z)-tetracosahexaenoyl-CoA  (peroxisome)
   Genes: Acox1

989. 3-hydroxyacyl-CoA dehydratase (n-6,C24:5)
   h2o + (6Z,9Z,12Z,15Z)-tetracosahexaenoyl-CoA <-> (S)-3-hydroxy-(6Z,9Z,12Z,15Z,18Z)-tetracosapentaenoyl-CoA  (peroxisome)
   Genes: Hsd17b4 or Ehhadh

990. 3-hydroxyacyl-CoA dehydrogenase (n-6,C24:5)
   nicotinamide adenine dinucleotide + (S)-3-hydroxy-(6Z,9Z,12Z,15Z,18Z)-tetracosapentaenoyl-CoA -> proton + nicotinamide adenine dinucleotide - reduced + (6Z,9Z,12Z,15Z,18Z)-3-oxotetracosapentaenoyl-CoA(4-)  (peroxisome)
   Genes: Hsd17b4 or Ehhadh

991. acetyl-CoA C-acyltransferase (n-6,C24:5)
   coenzyme a + (6Z,9Z,12Z,15Z,18Z)-3-oxotetracosapentaenoyl-CoA(4-) -> acetyl-coa + docosa-4,7,10,13,16-pentaenoyl coenzyme a  (peroxisome)
   Genes: LOC100754813 or LOC100753943

992. Enoyl Coenzyme A Hydratase
   h2o + trans-2-all-cis-6,9,12,15,18-tetracosahexaenoyl coenzyme a <-> (S)-3-hydroxy-(6Z,9Z,12Z,15Z,18Z)-tetracosapentaenoyl-CoA  (peroxisome)
   Genes: Ehhadh

993. acyl-CoA oxidase (n-3,C24:6)
   o2 + tetracosahexaenoyl coenzyme a -> hydrogen peroxide + coa molecule that has a modified version of the same 24-carbon fatty acid, with a hydroxyl group added at the third carbon position  (peroxisome)
   Genes: Acox1

994. 3-hydroxyacyl-CoA dehydratase (n-3,C24:6)
   h2o + coa molecule that has a modified version of the same 24-carbon fatty acid, with a hydroxyl group added at the third carbon position <-> (3s)-hydroxy-tetracosa-6,9,12,15,18,21-all-cis-hexaenoyl coenzyme a  (peroxisome)
   Genes: Hsd17b4 or Ehhadh

995. 3-hydroxyacyl-CoA dehydrogenase (n-3,C24:6)
   nicotinamide adenine dinucleotide + (3s)-hydroxy-tetracosa-6,9,12,15,18,21-all-cis-hexaenoyl coenzyme a -> proton + nicotinamide adenine dinucleotide - reduced + 3-oxo-(6Z,9Z,12Z,15Z,18Z,21Z)-tetracosahexaenoyl-CoA  (peroxisome)
   Genes: Hsd17b4 or Ehhadh

996. acetyl-CoA C-acyltransferase (n-3,C24:6)
   coenzyme a + 3-oxo-(6Z,9Z,12Z,15Z,18Z,21Z)-tetracosahexaenoyl-CoA -> acetyl-coa + cervonyl coenzyme a  (peroxisome)
   Genes: LOC100754813 or LOC100753943

997. acyl-CoA oxidase (n-3,C22:6)
   o2 + cervonyl coenzyme a -> hydrogen peroxide + (2E,4Z,7Z,10Z,13Z,16Z,19Z)-docosaheptaenoyl-coenzyme A  (peroxisome)
   Genes: Acox1

998. 3-hydroxyacyl-CoA dehydratase (n-3,C22:6)
   h2o + (2E,4Z,7Z,10Z,13Z,16Z,19Z)-docosaheptaenoyl-coenzyme A <-> 3(s)-hydroxy-docosa-7,10,13,16-all-cis-tetraenoyl-coa  (peroxisome)
   Genes: Hsd17b4 or Ehhadh

999. 3-hydroxyacyl-CoA dehydrogenase (n-3,C22:6)
   nicotinamide adenine dinucleotide + 3(s)-hydroxy-docosa-7,10,13,16-all-cis-tetraenoyl-coa -> proton + nicotinamide adenine dinucleotide - reduced + (7Z,10Z,13Z,16Z)-3-oxodocosatetraenoyl-CoA(4-)  (peroxisome)
   Genes: Hsd17b4 or Ehhadh

1000. acetyl-CoA C-acyltransferase (n-3,C22:6)
   coenzyme a + (7Z,10Z,13Z,16Z)-3-oxodocosatetraenoyl-CoA(4-) -> acetyl-coa + timnodonyl coenzyme a  (peroxisome)
   Genes: LOC100754813 or LOC100753943

1001. acyl-CoA oxidase (n-3,C20:5)
   o2 + timnodonyl coenzyme a -> hydrogen peroxide + (2Z,5Z,8Z,11Z,14Z,17Z)-eicosahexaenoyl-CoA  (peroxisome)
   Genes: Acox1

1002. 3-hydroxyacyl-CoA dehydratase (n-3,C20:5)
   h2o + (2Z,5Z,8Z,11Z,14Z,17Z)-eicosahexaenoyl-CoA <-> (S)-3-hyroxy-(5Z,8Z,11Z,14Z,17Z)-eicosapentaenoyl-CoA  (peroxisome)
   Genes: Hsd17b4 or Ehhadh

1003. 3-hydroxyacyl-CoA dehydrogenase (n-3,C20:5)
   nicotinamide adenine dinucleotide + (S)-3-hyroxy-(5Z,8Z,11Z,14Z,17Z)-eicosapentaenoyl-CoA -> proton + nicotinamide adenine dinucleotide - reduced + 3-oxo-(5Z,8Z,11Z,14Z,17Z)-eicosapentaenoyl-CoA  (peroxisome)
   Genes: Hsd17b4 or Ehhadh

1004. acetyl-CoA C-acyltransferase (n-3,C20:5)
   coenzyme a + 3-oxo-(5Z,8Z,11Z,14Z,17Z)-eicosapentaenoyl-CoA -> acetyl-coa + (3z,6z,9z,12z,15z)-octadecapentaenoyl-coa (c18:5 fatty acyl-coa, derived from c20:5)  (peroxisome)
   Genes: LOC100754813 or LOC100753943

1005. Beta oxidation of fatty acid
   h2o + o2 + coenzyme a + nicotinamide adenine dinucleotide + timnodonyl coenzyme a -> hydrogen peroxide + proton + acetyl-coa + nicotinamide adenine dinucleotide - reduced + (3z,6z,9z,12z,15z)-octadecapentaenoyl-coa (c18:5 fatty acyl-coa, derived from c20:5)  (peroxisome)
   Genes: Acox1 and (Hsd17b4 or Ehhadh) and (Scp2 or LOC100753943 or LOC100754813)

1006. Beta Oxidation of Long Chain Fatty Acid
   h2o + coenzyme a + nicotinamide adenine dinucleotide + timnodonyl coenzyme a -> proton + acetyl-coa + nicotinamide adenine dinucleotide - reduced + stearidonyl coenzyme a  (peroxisome)
   Genes: (Hsd17b4 or Ehhadh) and (Scp2 or LOC100753943 or LOC100754813)

1007. Beta oxidation of long chain fatty acid
   h2o + o2 + coenzyme a + nicotinamide adenine dinucleotide phosphate - reduced + nicotinamide adenine dinucleotide + cervonyl coenzyme a -> hydrogen peroxide + acetyl-coa + nicotinamide adenine dinucleotide phosphate + nicotinamide adenine dinucleotide - reduced + timnodonyl coenzyme a  (peroxisome)
   Genes: Acox1 and (Hsd17b4 or Ehhadh) and (Scp2 or LOC100753943 or LOC100754813)

1008. Enoyl Coenzyme A Hydratase
   h2o + trans-2-all-cis-6,9,12,15,18,21-tetracosaheptaenoyl coenzyme a <-> (3s)-hydroxy-tetracosa-6,9,12,15,18,21-all-cis-hexaenoyl coenzyme a  (peroxisome)
   Genes: Ehhadh

1009. acyl-CoA oxidase (n-C26:0)
   o2 + hexacosanoyl coa n c260coa c47h82n7o17p3s -> hydrogen peroxide + trans-2,3-dehydrohexacosanoyl-coa  (peroxisome)
   Genes: Acox1

1010. 3-hydroxyacyl-CoA dehydratase (n-C26:0)
   h2o + trans-2,3-dehydrohexacosanoyl-coa <-> 3-hydroxyhexacosanoyl coa  (peroxisome)
   Genes: Hsd17b4 or Ehhadh

1011. acetyl-CoA C-acyltransferase (n-C26:0)
   coenzyme a + 3-hydroxyhexacosanoyl coa -> acetyl-coa + Lignoceroyl coenzyme A  (peroxisome)
   Genes: LOC100754813 or LOC100753943

1012. Beta Oxidation of Long Chain Fatty Acid
   2 h2o + 2 o2 + 2 coenzyme a + 2 nicotinamide adenine dinucleotide + Lignoceroyl coenzyme A -> 2 hydrogen peroxide + 2 proton + 2 acetyl-coa + 2 nicotinamide adenine dinucleotide - reduced + arachidyl coenzyme a  (peroxisome)
   Genes: (Acox1 and Hsd17b4 and LOC100754813) or (LOC100754813 and Acox1 and Ehhadh) or (Acox1 and LOC100754813 and Ehhadh) or (Hsd17b4 and LOC100754813 and Acox1)

1013. acyl-CoA oxidase (n-C20:0)
   o2 + arachidyl coenzyme a -> hydrogen peroxide + trans-2-icosenoyl-CoA(4-)  (peroxisome)
   Genes: Acox1

1014. 3-hydroxyacyl-CoA dehydratase (n-C20:0)
   h2o + trans-2-icosenoyl-CoA(4-) <-> 3-hydroxyeicosanoyl-coa (4-)  (peroxisome)
   Genes: Hsd17b4 or Ehhadh

1015. 3-hydroxyacyl-CoA dehydrogenase (n-C20:0)
   nicotinamide adenine dinucleotide + 3-hydroxyeicosanoyl-coa (4-) -> proton + nicotinamide adenine dinucleotide - reduced + 3-oxoicosanoyl-coa(4-)  (peroxisome)
   Genes: Hsd17b4 or Ehhadh

1016. acetyl-CoA C-acyltransferase (n-C20:0)
   coenzyme a + 3-oxoicosanoyl-coa(4-) -> acetyl-coa + stearoyl-coa (n-c18:0coa)  (peroxisome)
   Genes: LOC100754813 or LOC100753943

1017. Beta oxidation of long chain fatty acid
   h2o + o2 + coenzyme a + nicotinamide adenine dinucleotide + stearoyl-coa (n-c18:0coa) -> hydrogen peroxide + proton + acetyl-coa + nicotinamide adenine dinucleotide - reduced + palmitoyl-coa (n-c16:0coa)  (peroxisome)
   Genes: Acox1 and (Hsd17b4 or Ehhadh) and (Scp2 or LOC100753943 or LOC100754813)

1018. acyl-CoA oxidase (n-C16:0)
   o2 + palmitoyl-coa (n-c16:0coa) -> hydrogen peroxide + trans-hexadec-2-enoyl-coa  (peroxisome)
   Genes: Acox1

1019. 3-hydroxyacyl-CoA dehydratase (n-C16:0)
   h2o + trans-hexadec-2-enoyl-coa <-> (s)-3-hydroxyhexadecanoyl-coa  (peroxisome)
   Genes: Ehhadh

1020. 3-hydroxyacyl-CoA dehydrogenase (n-C16:0)
   nicotinamide adenine dinucleotide + (s)-3-hydroxyhexadecanoyl-coa -> proton + nicotinamide adenine dinucleotide - reduced + 3-oxohexadecanoyl-coa  (peroxisome)
   Genes: Hsd17b4 or Ehhadh

1021. acetyl-CoA C-acyltransferase (n-C16:0), EC 2.3.1.155, 2.3.1.16, 2.3.1.9
   coenzyme a + 3-oxohexadecanoyl-coa -> acetyl-coa + tetradecanoyl-coa (n-c14:0coa)  (peroxisome)
   Genes: LOC100754813 or LOC100753943

1022. acyl-CoA oxidase (n-C14:0)
   o2 + tetradecanoyl-coa (n-c14:0coa) -> hydrogen peroxide + (2e)-tetradecenoyl coenzyme a  (peroxisome)
   Genes: Acox3 or Acox1

1023. 3-hydroxyacyl-CoA dehydratase (n-C14:0)
   h2o + (2e)-tetradecenoyl coenzyme a <-> (s)-3-hydroxytetradecanoyl-coa  (peroxisome)
   Genes: Hsd17b4 or Ehhadh

1024. 3-hydroxyacyl-CoA dehydrogenase (n-C14:0)
   nicotinamide adenine dinucleotide + (s)-3-hydroxytetradecanoyl-coa -> proton + nicotinamide adenine dinucleotide - reduced + 3-oxotetradecanoyl-coa  (peroxisome)
   Genes: Hsd17b4 or Ehhadh

1025. acetyl-CoA C-acyltransferase (n-C14:0), EC 2.3.1.16, 2.3.1.9
   coenzyme a + 3-oxotetradecanoyl-coa -> acetyl-coa + dodecanoyl-coa (n-c12:0coa)  (peroxisome)
   Genes: LOC100754813 or LOC100753943

1026. acyl-CoA oxidase (n-C12:0)
   o2 + dodecanoyl-coa (n-c12:0coa) -> hydrogen peroxide + trans-dodec-2-enoyl-coa  (peroxisome)
   Genes: Acox3 or Acox1

1027. peroxisomal acyl-CoA thioesterase (C14:0)
   h2o + tetradecanoyl-coa (n-c14:0coa) -> proton + coenzyme a + tetradecanoate (n-c14:0)  (peroxisome)
   Genes: Them5 or LOC100773433

1028. fatty-acid--CoA ligase (n-C14:0)
   coenzyme a + atp c10h12n5o13p3 + tetradecanoate (n-c14:0) -> diphosphate + amp c10h12n5o7p + tetradecanoyl-coa (n-c14:0coa)  (peroxisome)
   Genes: Acsl3

1029. peroxisomal acyl-CoA thioesterase (C16:0), EC 3.1.2.2, 3.1.2.22
   h2o + palmitoyl-coa (n-c16:0coa) -> proton + coenzyme a + hexadecanoate (n-c16:0)  (peroxisome)
   Genes: LOC100761464 or LOC100772859 or LOC100773723 or LOC100753522 or LOC100753222 or Ppt1 or Ppt2

1030. fatty-acid--CoA ligase (n-C16:0)
   coenzyme a + atp c10h12n5o13p3 + hexadecanoate (n-c16:0) -> diphosphate + amp c10h12n5o7p + palmitoyl-coa (n-c16:0coa)  (peroxisome)
   Genes: Acsl1 or Acsl3 or Acsbg1 or Acsl4 or Acsl6 or LOC100772169 or Acsbg2 or Acsl5 or LOC100773414 or Slc27a3

1031. acyl-CoA oxidase (n-C18:0)
   o2 + stearoyl-coa (n-c18:0coa) -> hydrogen peroxide + trans-octadec-2-enoyl-coa  (peroxisome)
   Genes: Acox1

1032. peroxisomal acyl-CoA thioesterase (C18:12)
   h2o + trans-octadec-2-enoyl-coa -> proton + coenzyme a + elaidate  (peroxisome)
   Genes: Them5 or LOC100773433

1033. fatty-acid--CoA ligase (n-C18:13)
   coenzyme a + atp c10h12n5o13p3 + elaidate -> diphosphate + amp c10h12n5o7p + trans-octadec-2-enoyl-coa  (peroxisome)
   Genes: Acsl1 or Acsl3 or Acsl4 or Acsl5 or Acsl6 or Acsbg1 or Acsbg2 or LOC100773414

1034. 3-hydroxyacyl-CoA dehydratase (n-C18:0)
   h2o + trans-octadec-2-enoyl-coa <-> 3-hydroxyoctadecanoyl-coa(4-)  (peroxisome)
   Genes: Hsd17b4 or Ehhadh

1035. 3-hydroxyacyl-CoA dehydrogenase (n-C18:0)
   nicotinamide adenine dinucleotide + 3-hydroxyoctadecanoyl-coa(4-) -> proton + nicotinamide adenine dinucleotide - reduced + 3-oxooctadecanoyl-coa(4-)  (peroxisome)
   Genes: Hsd17b4 or Ehhadh

1036. acetyl-CoA C-acyltransferase (n-C18:0)
   coenzyme a + 3-oxooctadecanoyl-coa(4-) -> acetyl-coa + palmitoyl-coa (n-c16:0coa)  (peroxisome)
   Genes: LOC100754813 or LOC100753943

1037. peroxisomal acyl-CoA thioesterase (C18:0)
   h2o + stearoyl-coa (n-c18:0coa) -> proton + coenzyme a + octadecanoate (n-c18:0)  (peroxisome)
   Genes: LOC100761464 or LOC100772859 or LOC100773723 or LOC100753522 or LOC100773433 or Baat

1038. fatty-acid--CoA ligase (n-C18:0)
   coenzyme a + atp c10h12n5o13p3 + octadecanoate (n-c18:0) -> diphosphate + amp c10h12n5o7p + stearoyl-coa (n-c18:0coa)  (peroxisome)
   Genes: Acsl1 or Acsl3 or Acsl4 or Acsl5 or Acsl6 or Acsbg1 or Acsbg2 or LOC100773414

1039. peroxisomal acyl-CoA thioesterase (C20:0)
   h2o + arachidyl coenzyme a -> proton + coenzyme a + arachidate  (peroxisome)
   Genes: LOC100761464 or LOC100772859 or LOC100773723 or LOC100753522 or Ppt1 or LOC100773433

1040. fatty-acid--CoA ligase (n-C20:0)
   coenzyme a + atp c10h12n5o13p3 + arachidate -> diphosphate + amp c10h12n5o7p + arachidyl coenzyme a  (peroxisome)
   Genes: Acsl1 or Acsl3 or Acsl4 or Acsl5 or Acsl6 or Acsbg2 or LOC100773414

1041. Beta oxidation of long chain fatty acid
   h2o + o2 + coenzyme a + nicotinamide adenine dinucleotide + Lignoceroyl coenzyme A -> hydrogen peroxide + proton + acetyl-coa + nicotinamide adenine dinucleotide - reduced + docosanoyl coenzyme a  (peroxisome)
   Genes: Acox1 and (Hsd17b4 or Ehhadh) and (Scp2 or LOC100753943 or LOC100754813)

1042. Beta oxidation of long chain fatty acid
   h2o + o2 + coenzyme a + nicotinamide adenine dinucleotide + docosanoyl coenzyme a -> hydrogen peroxide + proton + acetyl-coa + nicotinamide adenine dinucleotide - reduced + arachidyl coenzyme a  (peroxisome)
   Genes: Acox1 and (Hsd17b4 or Ehhadh) and (Scp2 or LOC100753943 or LOC100754813)

1043. Fatty Acid Beta Oxidation (C22->C20), Peroxisomal
   h2o + o2 + coenzyme a + nicotinamide adenine dinucleotide + docosanoyl coenzyme a -> hydrogen peroxide + proton + acetyl-coa + nicotinamide adenine dinucleotide - reduced + arachidyl coenzyme a  (peroxisome)
   Genes: Acox1 and (Hsd17b4 or Ehhadh) and (Scp2 or LOC100753943 or LOC100754813)

1044. acyl-CoA oxidase (n-C22:0)
   o2 + docosanoyl coenzyme a -> hydrogen peroxide + (2e)-docosenoyl coenzyme a  (peroxisome)
   Genes: Acox1

1045. 3-hydroxyacyl-CoA dehydratase (n-C22:0)
   h2o + (2e)-docosenoyl coenzyme a <-> 3-hydroxydocosanoyl-coa (4-)  (peroxisome)
   Genes: Hsd17b4 or Ehhadh

1046. 3-hydroxyacyl-CoA dehydrogenase (n-C22:0)
   nicotinamide adenine dinucleotide + 3-hydroxydocosanoyl-coa (4-) -> proton + nicotinamide adenine dinucleotide - reduced + 3-oxodocosanoyl-coa(4-)  (peroxisome)
   Genes: Hsd17b4 or Ehhadh

1047. acetyl-CoA C-acyltransferase (n-C22:0)
   coenzyme a + 3-oxodocosanoyl-coa(4-) -> acetyl-coa + arachidyl coenzyme a  (peroxisome)
   Genes: LOC100754813 or LOC100753943

1048. peroxisomal acyl-CoA thioesterase (C22:0)
   h2o + docosanoyl coenzyme a -> proton + coenzyme a + behenate, docosanoate  (peroxisome)
   Genes: LOC100761464 or LOC100772859 or LOC100773723 or LOC100753522 or LOC100773433 or Baat

1049. fatty-acid--CoA ligase (n-C22:0)
   coenzyme a + atp c10h12n5o13p3 + behenate, docosanoate -> diphosphate + amp c10h12n5o7p + docosanoyl coenzyme a  (peroxisome)
   Genes: Acsl1 or Acsl3 or Slc27a2 or Slc27a2 or Acsl4 or Acsl6 or LOC100772169 or Acsbg2 or Acsl5 or LOC100773414

1050. Fatty Acid Beta Oxidation (C24->C22), Peroxisomal
   h2o + o2 + coenzyme a + nicotinamide adenine dinucleotide + Lignoceroyl coenzyme A -> hydrogen peroxide + proton + acetyl-coa + nicotinamide adenine dinucleotide - reduced + docosanoyl coenzyme a  (peroxisome)
   Genes: Acox1 and (Hsd17b4 or Ehhadh) and (Scp2 or LOC100753943 or LOC100754813)

1051. acyl-CoA oxidase (n-C24:0)
   o2 + Lignoceroyl coenzyme A -> hydrogen peroxide + (2e)-tetracosenoyl-coa  (peroxisome)
   Genes: Acox1

1052. 3-hydroxyacyl-CoA dehydratase (n-C24:0)
   h2o + (2e)-tetracosenoyl-coa <-> 3-hydroxytetracosanoyl-coa  (peroxisome)
   Genes: Hsd17b4 or Ehhadh

1053. 3-hydroxyacyl-CoA dehydrogenase (n-C24:0)
   nicotinamide adenine dinucleotide + 3-hydroxytetracosanoyl-coa -> proton + nicotinamide adenine dinucleotide - reduced + 3-oxotetracosanoyl-coa  (peroxisome)
   Genes: Hsd17b4 or Ehhadh

1054. acetyl-CoA C-acyltransferase (n-C24:0)
   coenzyme a + 3-oxotetracosanoyl-coa -> acetyl-coa + docosanoyl coenzyme a  (peroxisome)
   Genes: LOC100754813 or LOC100753943

1055. peroxisomal acyl-CoA thioesterase (C24:0)
   h2o + Lignoceroyl coenzyme A -> proton + coenzyme a + lignocerate; tetracosanoic acid  (peroxisome)
   Genes: LOC100761464 or LOC100772859 or LOC100773723 or LOC100753522 or LOC100773433 or Baat

1056. fatty-acid--CoA ligase (n-C24:0)
   coenzyme a + atp c10h12n5o13p3 + lignocerate; tetracosanoic acid -> diphosphate + amp c10h12n5o7p + Lignoceroyl coenzyme A  (peroxisome)
   Genes: Acsf3 or Slc27a1 or Acsbg2 or LOC100773414 or Slc27a2 or Slc27a3 or Slc27a4 or Slc27a5 or Slc27a6

1057. acyl-coenzyme A thioesterase (n-C18:1CoA)
   h2o + 9-octadecenoyl-coa; cis-9-octadecenoyl-coa -> proton + coenzyme a + octadecenoate (n-c18:1)  (cytosol)
   Genes: Acot7 or Acot11 or Acot13 or Acot12 or Them4

1058. C181 fatty acid activation
   atp c10h12n5o13p3 + coenzyme a + octadecenoate (n-c18:1) -> amp c10h12n5o7p + diphosphate + octadecenoyl-coa (n-c18:1coa)  (cytosol)
   Genes: Acsl1 or Acsl3 or Acsbg1 or Acsl4 or Acsl6 or LOC100772169 or Acsbg2 or Acsl5 or LOC100773414 or Slc27a3

1059. mitochondrial acyl-CoA thioesterase (C18:1)
   h2o + 9-octadecenoyl-coa; cis-9-octadecenoyl-coa -> coenzyme a + proton + octadecenoate (n-c18:1); cis-9-octadecenoate  (mitochondrion)
   Genes: Acot7 or Acot11 or Acot13 or Them4 or Them5

1060. Beta oxidation of fatty acid
   c8:1fatty acyl-carnitine, derived from c18:4 [peroxisome] -> c8:1fatty acyl-carnitine, derived from c18:4 [cytosol]

1061. Beta oxidation of fatty acid
   c8:1fatty acyl-carnitine, derived from c18:4 [cytosol] -> c8:1fatty acyl-carnitine, derived from c18:4 [mitochondrion]
   Genes: Slc25a20

1062. carnitine O-acetyltransferase, endolasmic reticulum, EC 2.3.1.7
   acetyl-coa + l-carnitine <-> coenzyme a + o acetylcarnitine c9h17no4  (endoplasmic reticulum)
   Genes: Crat

1063. carnitine O-aceyltransferase, mitochondrial, EC 2.3.1.7
   coenzyme a + o acetylcarnitine c9h17no4 -> acetyl-coa + l-carnitine  (mitochondrion)
   Genes: Crat

1064. 2,6 dimethylheptanoyl crn transport
   2,6 dimethylheptanoyl carnitine [cytosol] -> 2,6 dimethylheptanoyl carnitine [mitochondrion]
   Genes: Slc25a20

1065. carnitine fatty-acyl transferase (2,6 dimethylheptanoly carnitine)
   coenzyme a + 2,6 dimethylheptanoyl carnitine -> l-carnitine + 2,6 dimethylheptanoyl-coa  (mitochondrion)
   Genes: Cpt2

1066. Absorption Or Uptake of 13-Docosenoic Acid into Cells
   atp c10h12n5o13p3 [cytosol] + coenzyme a [cytosol] + 13z)-13-docosenoic acid [extracellular space] -> amp c10h12n5o7p [cytosol] + diphosphate [cytosol] + Docosenoyl-CoA [cytosol]
   Genes: Slc27a1 or Slc27a2 or Slc27a3 or Slc27a4 or Slc27a5 or Slc27a6

1067. fatty-acid--CoA ligase (n-C18:12)
   coenzyme a + atp c10h12n5o13p3 + trans-vaccenate -> diphosphate + amp c10h12n5o7p + cis-vaccenoyl CoA  (peroxisome)
   Genes: Acsl1 or Acsl3 or Acsl4 or Acsl5 or Acsl6 or Acsbg1 or Acsbg2 or LOC100773414

1068. Acyl Coenzyme A Oxidase
   o2 + cis-vaccenoyl CoA -> hydrogen peroxide + (2E,9Z)-octadecadienoyl-CoA(4-)  (peroxisome)
   Genes: Acox3 or Acox1

1069. fatty-acid--CoA ligase (n-C20:4)
   coenzyme a + atp c10h12n5o13p3 + arachidonic acid -> diphosphate + amp c10h12n5o7p + c20:4-coa  (peroxisome)
   Genes: Acsl1 or Acsl5 or Acsl6

1070. fatty-acid--CoA ligase (n-C20:5)
   coenzyme a + atp c10h12n5o13p3 + 5,8,11,14,17-eicosapentenoic acid -> diphosphate + amp c10h12n5o7p + timnodonyl coenzyme a  (peroxisome)
   Genes: Acsl1 or Acsl3 or Acsl4 or Acsl6 or Acsbg1 or Acsbg2 or LOC100773414

1071. fatty-acid--CoA ligase, EC 6.2.1.24
   atp c10h12n5o13p3 + coenzyme a + phytanic acid -> amp c10h12n5o7p + diphosphate + phytanoyl-coa(4-)  (cytosol)
   Genes: Slc27a2 or Acsl1

1072. fatty-acid--CoA ligase (n-C22:6)
   coenzyme a + atp c10h12n5o13p3 + cervonic acid, c22:6 n-3 -> diphosphate + amp c10h12n5o7p + cervonyl coenzyme a  (peroxisome)
   Genes: Acsl3 or Acsl1

1073. fatty-acid--CoA ligase (butanoate), mitochondrial, EC 6.2.1.2
   coenzyme a + atp c10h12n5o13p3 + butyrate (n-c4:0) -> amp c10h12n5o7p + diphosphate + butanoyl-coa  (mitochondrion)
   Genes: Acss3 or LOC100767739 or LOC100767354 or Acsm3

1074. Beta oxidation of long chain fatty acid (odd chain)
   h2o + coenzyme a + nicotinamide adenine dinucleotide + flavin adenine dinucleotide oxidized + c13:0 fatty acyl-coa -> acetyl-coa + proton + nicotinamide adenine dinucleotide - reduced + flavin adenine dinucleotide reduced + c11:0 fatty acyl-coa  (mitochondrion)
   Genes: (Acadl or Acadm) and (Echs1 or Hadh) and Hadha and (Acaa2 or Hadhb)

1075. Beta oxidation of long chain fatty acid (odd chain)
   h2o + coenzyme a + nicotinamide adenine dinucleotide + flavin adenine dinucleotide oxidized + c11:0 fatty acyl-coa -> acetyl-coa + proton + nicotinamide adenine dinucleotide - reduced + flavin adenine dinucleotide reduced + c9:0 fatty acyl-coa  (mitochondrion)
   Genes: (Acadl or Acadm) and (Echs1 or Hadh or Hadha) and (Acaa2 or Hadhb)

1076. Beta oxidation of long chain fatty acid (odd chain)
   h2o + coenzyme a + nicotinamide adenine dinucleotide + flavin adenine dinucleotide oxidized + c9:0 fatty acyl-coa -> acetyl-coa + proton + nicotinamide adenine dinucleotide - reduced + flavin adenine dinucleotide reduced + c7:0 fatty acyl-coa  (mitochondrion)
   Genes: Acadm and Echs1 and Hadh and Acaa2

1077. Beta oxidation of long chain fatty acid (odd chain)
   h2o + coenzyme a + nicotinamide adenine dinucleotide + flavin adenine dinucleotide oxidized + c7:0 fatty acyl-coa -> acetyl-coa + proton + nicotinamide adenine dinucleotide - reduced + flavin adenine dinucleotide reduced + c5:0 fatty acyl-coa  (mitochondrion)
   Genes: Acadm and Echs1 and Hadh and Acaa2

1078. Beta oxidation of long chain fatty acid (odd chain)
   h2o + coenzyme a + nicotinamide adenine dinucleotide + flavin adenine dinucleotide oxidized + c5:0 fatty acyl-coa -> acetyl-coa + proton + nicotinamide adenine dinucleotide - reduced + flavin adenine dinucleotide reduced + propanoyl-coa  (mitochondrion)
   Genes: (Acads or Acadm or Acadsb or Acadl) and Hadha and Hadhb

1079. Fatty Acid Activation (C16Dc), Endoplasmatic Reticulum
   coenzyme a + atp c10h12n5o13p3 + hexadecanediocacid -> amp c10h12n5o7p + diphosphate + hexadecanedioyl coenzyme a  (endoplasmic reticulum)
   Genes: Acsl5

1080. Transport of Hexadecanedioyl Coa
   hexadecanedioyl coenzyme a [endoplasmic reticulum] -> hexadecanedioyl coenzyme a [peroxisome]
   Genes: Dbi

1081. Fatty Acid Beta Oxidation (C16Dc->C14Dc), Peroxisomal
   h2o + o2 + coenzyme a + nicotinamide adenine dinucleotide + hexadecanedioyl coenzyme a -> hydrogen peroxide + proton + acetyl-coa + nicotinamide adenine dinucleotide - reduced + tetradecanedioyl coenzyme a  (peroxisome)
   Genes: Acox1 and Ehhadh and Hsd17b4 and LOC100754813

1082. Fatty Acid Beta Oxidation (C14Dc->C12Dc), Peroxisomal
   h2o + o2 + coenzyme a + nicotinamide adenine dinucleotide + tetradecanedioyl coenzyme a -> hydrogen peroxide + proton + acetyl-coa + nicotinamide adenine dinucleotide - reduced + dodecanedioyl coenzyme a  (peroxisome)
   Genes: Acox1 and Ehhadh and Hsd17b4 and LOC100754813

1083. Fatty Acid Beta Oxidation (C12Dc->C10Dc), Peroxisomal
   h2o + o2 + coenzyme a + nicotinamide adenine dinucleotide + dodecanedioyl coenzyme a -> hydrogen peroxide + proton + acetyl-coa + nicotinamide adenine dinucleotide - reduced + sebacoyl coenzyme a  (peroxisome)
   Genes: Acox1 and Ehhadh and Hsd17b4 and LOC100754813

1084. Formation of 3-Hydroxy-Sebacoyl Coa
   h2o + o2 + sebacoyl coenzyme a -> hydrogen peroxide + 3-hydroxy-sebacoyl coenzyme a  (peroxisome)
   Genes: (Acox1 and Ech1) or (Acox1 and Ehhadh)

1085. Formation of 3-Hydroxy-Sebacic Acid
   h2o + 3-hydroxy-sebacoyl coenzyme a -> proton + coenzyme a + 3-Hydroxydecanedioic acid  (peroxisome)

1086. Fatty Acid Beta Oxidation (C10Dc->C8Dc)
   h2o + o2 + coenzyme a + nicotinamide adenine dinucleotide + sebacoyl coenzyme a -> hydrogen peroxide + proton + acetyl-coa + nicotinamide adenine dinucleotide - reduced + suberyl-coa; octadioyl-coa  (peroxisome)
   Genes: Acox1 and Ehhadh and Hsd17b4 and LOC100754813

1087. Formation of 3-Hydoxy-Suberyl Coa
   h2o + o2 + suberyl-coa; octadioyl-coa -> hydrogen peroxide + (S)-3-hydroxyoctanedioyl-CoA(5−)  (peroxisome)
   Genes: (Acox1 and Ech1) or (Acox1 and Ehhadh)

1088. Formation of 3-Hydoxy-Suberic Acid
   h2o + (S)-3-hydroxyoctanedioyl-CoA(5−) -> proton + coenzyme a + 3-Hydroxysuberic acid  (peroxisome)

1089. Fatty Acid Beta Oxidation (C8Dc->C6Dc), Peroxisomal
   h2o + o2 + coenzyme a + nicotinamide adenine dinucleotide + suberyl-coa; octadioyl-coa -> hydrogen peroxide + proton + acetyl-coa + nicotinamide adenine dinucleotide - reduced + adipoyl-coa; 5-carboxypentanoyl-coa  (peroxisome)
   Genes: Acox1 and Ehhadh and Hsd17b4 and LOC100754813

1090. Formation of 3-Hydroxy-Adipoyl Coa
   h2o + o2 + adipoyl-coa; 5-carboxypentanoyl-coa -> hydrogen peroxide + 3-hydroxy-adipoyl coenzyme a  (peroxisome)
   Genes: (Acox1 and Ech1) or (Acox1 and Ehhadh)

1091. Formation of 3-Hydroxy-Adipate
   h2o + 3-hydroxy-adipoyl coenzyme a -> proton + coenzyme a + 3-Hydroxy-Adipate  (peroxisome)

1092. Beta oxidation of long chain fatty acid
   h2o + o2 + coenzyme a + nicotinamide adenine dinucleotide + tetracosatetraenoyl coenzyme a -> hydrogen peroxide + proton + acetyl-coa + nicotinamide adenine dinucleotide - reduced + adrenyl coenzyme a  (peroxisome)
   Genes: Acox1 and (Hsd17b4 or Ehhadh) and (Scp2 or LOC100753943 or LOC100754813)

1093. Beta oxidation of long chain fatty acid
   h2o + o2 + coenzyme a + nicotinamide adenine dinucleotide + tetracosapentaenoyl coenzyme a, n-3 -> hydrogen peroxide + proton + acetyl-coa + nicotinamide adenine dinucleotide - reduced + clupanodonyl coa  (peroxisome)
   Genes: Acox1 and (Hsd17b4 or Ehhadh) and (Scp2 or LOC100753943 or LOC100754813)

1094. acyl-CoA dehydrogenase (n-3,C22:5)
   clupanodonyl coa + flavin adenine dinucleotide oxidized -> flavin adenine dinucleotide reduced + 2-trans-7,10,13,16,19-all-cis-docosahexaenoyl-coa  (peroxisome)
   Genes: Acox1

1095. 3-hydroxyacyl-CoA dehydratase (n-3,C22:5)
   h2o + 2-trans-7,10,13,16,19-all-cis-docosahexaenoyl-coa <-> 3(s)-hydroxy-docosa-7,10,13,16,19-all-cis-pentaenoyl-coa  (peroxisome)
   Genes: Hsd17b4 or Ehhadh

1096. 3-hydroxyacyl-CoA dehydrogenase (n-3,C22:5)
   nicotinamide adenine dinucleotide + 3(s)-hydroxy-docosa-7,10,13,16,19-all-cis-pentaenoyl-coa -> proton + nicotinamide adenine dinucleotide - reduced + 3-oxo-docosa-7,10,13,16,19-all-cis-pentaenoyl-coa  (peroxisome)
   Genes: Hsd17b4 or Ehhadh

1097. acetyl-CoA C-acyltransferase (n-3,C22:5)
   coenzyme a + 3-oxo-docosa-7,10,13,16,19-all-cis-pentaenoyl-coa -> acetyl-coa + timnodonyl coenzyme a  (peroxisome)
   Genes: LOC100754813 or LOC100753943

1098. fatty acyl-CoA desaturase (n-C22:5CoA -> n-C22:6CoA)
   o2 + proton + nicotinamide adenine dinucleotide - reduced + clupanodonyl coa -> 2 h2o + nicotinamide adenine dinucleotide + cervonyl coenzyme a  (peroxisome)
   Genes: Fads2 or Fads3

1099. Beta oxidation of long chain fatty acid
   h2o + o2 + coenzyme a + nicotinamide adenine dinucleotide + tetracosapentaenoyl coenzyme a, n-6 -> hydrogen peroxide + proton + acetyl-coa + nicotinamide adenine dinucleotide - reduced + docosa-4,7,10,13,16-pentaenoyl coenzyme a  (peroxisome)
   Genes: Acox1 and (Hsd17b4 or Ehhadh) and (Scp2 or LOC100753943 or LOC100754813)

1100. Beta oxidation of long chain fatty acid
   h2o + o2 + coenzyme a + nicotinamide adenine dinucleotide + tetracosahexaenoyl coenzyme a -> hydrogen peroxide + proton + acetyl-coa + nicotinamide adenine dinucleotide - reduced + cervonyl coenzyme a  (peroxisome)
   Genes: Acox1 and (Hsd17b4 or Ehhadh) and (Scp2 or LOC100753943 or LOC100754813)

1101. Beta oxidation of long chain fatty acid
   h2o + o2 + coenzyme a + nicotinamide adenine dinucleotide + hexacosanoyl coa n c260coa c47h82n7o17p3s -> hydrogen peroxide + proton + acetyl-coa + nicotinamide adenine dinucleotide - reduced + Lignoceroyl coenzyme A  (peroxisome)
   Genes: Acox1 and (Hsd17b4 or Ehhadh) and (Scp2 or LOC100753943 or LOC100754813)

1102. Fatty Acid Omega Oxidation (W-Ohc16->C16Dc)
   h2o + 2 nicotinamide adenine dinucleotide + omega hydroxy hexadecanoate (n-c16:0) -> 2 proton + 2 nicotinamide adenine dinucleotide - reduced + hexadecanediocacid  (cytosol)
   Genes: (Adh5 and LOC100757658) or Adh7

1103. formyl coa hydrolase, EC 3.1.2.10
   h2o + formyl-coa(4-) -> proton + formate + coenzyme a  (cytosol)

1104. Carboxylic Acid:Coa Ligase (AMP-Forming)
   atp c10h12n5o13p3 + coenzyme a + butyrate (n-c4:0) <-> amp c10h12n5o7p + diphosphate + butanoyl-coa  (cytosol)
   Genes: Acsm3 or LOC100767739 or LOC100755162

1105. Prostaglandin-Endoperoxide Synthase
   proton + nadph(-4) + 2 o2 + 5,8,11,14,17-eicosapentenoic acid -> h2o + nadp(-3) + pgh3  (nucleus)
   Genes: Ptgs2 or Ptgs1 or Tbcb

1106. Long-Chain-Fatty-Acid Coenzyme A Ligase
   coenzyme a + dodecanoic acid + atp c10h12n5o13p3 <-> amp c10h12n5o7p + lauroyl coenzyme a + diphosphate  (endoplasmic reticulum)
   Genes: Acsl4 or Acsbg1 or Acsl3 or Acsbg2 or Slc27a2 or Acsl1 or Acsl6 or Acsl5

1107. Long-Chain-Fatty-Acid Coenzyme A Ligase
   coenzyme a + tridecanoic acid + atp c10h12n5o13p3 <-> amp c10h12n5o7p + tridecanoyl coenzyme a + diphosphate  (endoplasmic reticulum)
   Genes: Acsl4 or Acsbg1 or Acsl3 or Acsbg2 or Slc27a2 or Acsl1 or Acsl6 or Acsl5

1108. Long-Chain-Fatty-Acid Coenzyme A Ligase
   coenzyme a + tetradecanoic acid + atp c10h12n5o13p3 <-> amp c10h12n5o7p + myristoyl coenzyme a + diphosphate  (endoplasmic reticulum)
   Genes: Acsl4 or Acsbg1 or Acsl3 or Acsbg2 or Slc27a2 or Acsl1 or Acsl6 or Acsl5

1109. Long-Chain-Fatty-Acid Coenzyme A Ligase
   coenzyme a + 5z-tetradecenoic acid + atp c10h12n5o13p3 <-> amp c10h12n5o7p + (5Z)-tetradecenoyl-CoA(4-) + diphosphate  (endoplasmic reticulum)
   Genes: Acsl4 or Acsbg1 or Acsl3 or Acsbg2 or Slc27a2 or Acsl1 or Acsl6 or Acsl5

1110. Long-Chain-Fatty-Acid Coenzyme A Ligase
   coenzyme a + 9e-tetradecenoic acid (n-c14:1) + atp c10h12n5o13p3 <-> amp c10h12n5o7p + 9e-tetradecenoyl coenzyme a + diphosphate  (endoplasmic reticulum)
   Genes: Acsl4 or Acsbg1 or Acsl3 or Acsbg2 or Slc27a2 or Acsl1 or Acsl6 or Acsl5

1111. Long-Chain-Fatty-Acid Coenzyme A Ligase
   coenzyme a + 7z-tetradecenoic acid + atp c10h12n5o13p3 <-> amp c10h12n5o7p + cis-7-tetradecenoyl-CoA + diphosphate  (endoplasmic reticulum)
   Genes: Acsl4 or Acsbg1 or Acsl3 or Acsbg2 or Slc27a2 or Acsl1 or Acsl6 or Acsl5

1112. Long-Chain-Fatty-Acid Coenzyme A Ligase
   coenzyme a + pentadecanoic acid + atp c10h12n5o13p3 <-> amp c10h12n5o7p + pentadecanoyl coenzyme a + diphosphate  (endoplasmic reticulum)
   Genes: Acsl4 or Acsbg1 or Acsl3 or Acsbg2 or Slc27a2 or Acsl1 or Acsl6 or Acsl5

1113. Long-Chain-Fatty-Acid Coenzyme A Ligase
   coenzyme a + 7z-hexadecenoic acid + atp c10h12n5o13p3 <-> amp c10h12n5o7p + 7z-hexadecenoyl coenzyme a + diphosphate  (endoplasmic reticulum)
   Genes: Acsl4 or Acsbg1 or Acsl3 or Acsbg2 or Slc27a2 or Acsl1 or Acsl6 or Acsl5

1114. Long-Chain-Fatty-Acid Coenzyme A Ligase
   coenzyme a + margaric acid + atp c10h12n5o13p3 <-> amp c10h12n5o7p + heptadecanoyl coenzyme a + diphosphate  (endoplasmic reticulum)
   Genes: Acsl4 or Acsbg1 or Acsl3 or Acsbg2 or Slc27a2 or Acsl1 or Acsl6 or Acsl5

1115. Long-Chain-Fatty-Acid Coenzyme A Ligase
   coenzyme a + 10z-heptadecenoic acid + atp c10h12n5o13p3 <-> amp c10h12n5o7p + 10z-heptadecenoyl coenzyme a + diphosphate  (endoplasmic reticulum)
   Genes: Acsl4 or Acsbg1 or Acsl3 or Acsbg2 or Slc27a2 or Acsl1 or Acsl6 or Acsl5

1116. Long-Chain-Fatty-Acid Coenzyme A Ligase
   coenzyme a + 9z-heptadecenoic acid + atp c10h12n5o13p3 <-> amp c10h12n5o7p + 9z-heptadecenoyl coenzyme a + diphosphate  (endoplasmic reticulum)
   Genes: Acsl4 or Acsbg1 or Acsl3 or Acsbg2 or Slc27a2 or Acsl1 or Acsl6 or Acsl5

1117. Long-Chain-Fatty-Acid Coenzyme A Ligase
   coenzyme a + atp c10h12n5o13p3 + octadecanoate (n-c18:0) <-> amp c10h12n5o7p + diphosphate + stearoyl-coa (n-c18:0coa)  (endoplasmic reticulum)
   Genes: Acsl4 or Acsbg1 or Acsl3 or Acsbg2 or Slc27a2 or Acsl1 or Acsl6 or Acsl5

1118. fatty-acyl-CoA elongase (n-C20:0CoA)
   proton + stearoyl-coa (n-c18:0coa) + malonyl-coa -> co2 + coenzyme a + 3-oxoicosanoyl-coa  (endoplasmic reticulum)
   Genes: Elovl7 or Elovl3

1119. Hydroxysteroid 17-Beta Dehydrogenase 2 (n-C20:0CoA)
   proton + nicotinamide adenine dinucleotide phosphate - reduced + 3-oxoicosanoyl-coa <-> nicotinamide adenine dinucleotide phosphate + 3-hydroxyeicosanoyl-coa (4-)  (endoplasmic reticulum)
   Genes: Hsd17b12

1120. Hydroxy-Acyl-CoA Dehydrogenase (n-C20:0CoA)
   3-hydroxyeicosanoyl-coa (4-) <-> h2o + trans-2-icosenoyl-CoA(4-)  (endoplasmic reticulum)
   Genes: Hacd3 or Hacd2 or Hacd1 or Hacd4

1121. Trans-2,3-Enoyl-CoA Reductase (n-C20:0CoA)
   proton + nicotinamide adenine dinucleotide phosphate - reduced + trans-2-icosenoyl-CoA(4-) <-> nicotinamide adenine dinucleotide phosphate + arachidyl coenzyme a  (endoplasmic reticulum)
   Genes: Tecr or Tecrl

1122. fatty-acyl-CoA elongase (n-C22:0CoA)
   proton + arachidyl coenzyme a + malonyl-coa -> co2 + coenzyme a + 3-oxodocosanoyl-coa(4-)  (endoplasmic reticulum)
   Genes: Elovl1 or Elovl7 or Elovl3

1123. Hydroxysteroid 17-Beta Dehydrogenase 2 (n-C22:0CoA)
   proton + nicotinamide adenine dinucleotide phosphate - reduced + 3-oxodocosanoyl-coa(4-) <-> nicotinamide adenine dinucleotide phosphate + 3-hydroxydocosanoyl-coa (4-)  (endoplasmic reticulum)
   Genes: Hsd17b12

1124. Hydroxy-Acyl-CoA Dehydrogenase (n-C22:0CoA)
   3-hydroxydocosanoyl-coa (4-) <-> h2o + (2e)-docosenoyl coenzyme a  (endoplasmic reticulum)
   Genes: Hacd2 or Hacd1

1125. Trans-2,3-Enoyl-CoA Reductase (n-C22:0CoA)
   proton + nicotinamide adenine dinucleotide phosphate - reduced + (2e)-docosenoyl coenzyme a <-> nicotinamide adenine dinucleotide phosphate + docosanoyl coenzyme a  (endoplasmic reticulum)
   Genes: Tecr or Tecrl

1126. fatty-acyl-CoA elongase (n-C24:0CoA)
   proton + docosanoyl coenzyme a + malonyl-coa -> co2 + coenzyme a + 3-oxotetracosanoyl-coa  (endoplasmic reticulum)
   Genes: Elovl1 or Elovl7 or Elovl3